One subsystem of blankName (saracardoso/Metabolic_Models), a genome-scale metabolic model of Homo sapiens: 20 reactions and 15 genes.

1. MAR02190, EC 2.3.1.199
   H+ + malonyl-CoA + palmitoyl-CoA => 3-oxooctadecanoyl-CoA + CO2 + CoA  (cytosol)
   Genes: ELOVL5 or ELOVL1 or ELOVL4 or ELOVL3 or ELOVL7 or ELOVL6 or ELOVL2
   Evidence: PMID 16564093, 19505953, 17583696, 12032166, 11567032

2. MAR02191, EC 1.1.1.330
   3-oxooctadecanoyl-CoA + H+ + NADPH => 3-hydroxyoctadecanoyl-CoA + NADP+  (cytosol)
   Genes: HSD17B12
   Evidence: PMID 10479480, 12482854

3. MAR02193, EC 4.2.1.134
   3-hydroxyoctadecanoyl-CoA => (2E)-octadecenoyl-CoA + H2O  (cytosol)
   Genes: HACD3 or HIGD2A or HACD1 or HACD4 or HACD2
   Evidence: PMID 16564093, 4379659

4. MAR02194, EC 1.3.1.93
   (2E)-octadecenoyl-CoA + H+ + NADPH => NADP+ + stearoyl-CoA  (cytosol)
   Genes: TECR or TECRL
   Evidence: PMID 12482854, 10479480

5. MAR02201, EC 2.3.1.199
   H+ + malonyl-CoA + stearoyl-CoA => 3-oxoeicosanoyl-CoA + CO2 + CoA  (cytosol)
   Genes: ELOVL5 or ELOVL1 or ELOVL4 or ELOVL3 or ELOVL7 or ELOVL6 or ELOVL2
   Evidence: PMID 10479480

6. MAR02202, EC 1.1.1.330
   3-oxoeicosanoyl-CoA + H+ + NADPH => 3-hydroxyeicosanoyl-CoA + NADP+  (cytosol)
   Genes: HSD17B12
   Evidence: PMID 10479480

7. MAR02203, EC 4.2.1.134
   3-hydroxyeicosanoyl-CoA => (2E)-eicosenoyl-CoA + H2O  (cytosol)
   Genes: HACD3 or HIGD2A or HACD1 or HACD4 or HACD2
   Evidence: PMID 10479480

8. MAR02204, EC 1.3.1.93
   (2E)-eicosenoyl-CoA + H+ + NADPH => eicosanoyl-CoA + NADP+  (cytosol)
   Genes: TECR or TECRL
   Evidence: PMID 10479480

9. MAR02205, EC 2.3.1.199
   eicosanoyl-CoA + H+ + malonyl-CoA => 3-oxodocosanoyl-CoA + CO2 + CoA  (cytosol)
   Genes: ELOVL5 or ELOVL1 or ELOVL4 or ELOVL3 or ELOVL7 or ELOVL6 or ELOVL2
   Evidence: PMID 10479480, 19826053

10. MAR02208, EC 1.1.1.330
   3-oxodocosanoyl-CoA + H+ + NADPH => 3-hydroxydocosanoyl-CoA + NADP+  (cytosol)
   Genes: HSD17B12
   Evidence: PMID 10479480

11. MAR02209, EC 4.2.1.134
   3-hydroxydocosanoyl-CoA => (2E)-docosenoyl-CoA + H2O  (cytosol)
   Genes: HACD3 or HIGD2A or HACD1 or HACD4 or HACD2
   Evidence: PMID 10479480

12. MAR02210, EC 1.3.1.93
   (2E)-docosenoyl-CoA + H+ + NADPH => docosanoyl-CoA + NADP+  (cytosol)
   Genes: TECR or TECRL
   Evidence: PMID 10479480

13. MAR02211, EC 2.3.1.199
   docosanoyl-CoA + H+ + malonyl-CoA => 3-oxotetracosanoyl-CoA + CO2 + CoA  (cytosol)
   Genes: ELOVL5 or ELOVL1 or ELOVL4 or ELOVL3 or ELOVL7 or ELOVL6 or ELOVL2
   Evidence: PMID 10479480

14. MAR02212, EC 1.1.1.330
   3-oxotetracosanoyl-CoA + H+ + NADPH => 3-hydroxytetracosanoyl-CoA + NADP+  (cytosol)
   Genes: HSD17B12
   Evidence: PMID 10479480

15. MAR02213, EC 4.2.1.134
   3-hydroxytetracosanoyl-CoA => (2E)-tetracosenoyl-CoA + H2O  (cytosol)
   Genes: HACD3 or HIGD2A or HACD1 or HACD4 or HACD2
   Evidence: PMID 10479480

16. MAR02214, EC 1.3.1.93
   (2E)-tetracosenoyl-CoA + H+ + NADPH => NADP+ + tetracosanoyl-CoA  (cytosol)
   Genes: TECR or TECRL
   Evidence: PMID 10479480

17. MAR02215, EC 2.3.1.199
   H+ + malonyl-CoA + tetracosanoyl-CoA => 3-oxohexacosanoyl-CoA + CO2 + CoA  (cytosol)
   Genes: ELOVL5 or ELOVL1 or ELOVL4 or ELOVL3 or ELOVL7 or ELOVL6 or ELOVL2
   Evidence: PMID 18728184, 16036915

18. MAR02217, EC 1.1.1.330
   3-oxohexacosanoyl-CoA + H+ + NADPH => 3-hydroxyhexacosanoyl-CoA + NADP+  (cytosol)
   Genes: HSD17B12

19. MAR02218, EC 4.2.1.134
   3-hydroxyhexacosanoyl-CoA => (2E)-hexacosenoyl-CoA + H2O  (cytosol)
   Genes: HACD3 or HIGD2A or HACD1 or HACD4 or HACD2

20. MAR02219, EC 1.3.1.93
   (2E)-hexacosenoyl-CoA + H+ + NADPH => hexacosanoyl-CoA + NADP+  (cytosol)
   Genes: TECR or TECRL

Subsystem: Fatty acid elongation (even-chain)